enterocyte_VMH_v2 (Anna-cell/mimeco): Alternate Carbon Metabolism
Organism: Homo sapiens
4 reactions and 6 genes.
The model file names no subsystems; reactions are grouped by the subsystem or pathway that their identifiers have in BiGG, VMH, KEGG or MetaCyc, so a group may be only a fragment of its pathway.

1. glycerol kinase (GLYK), EC 2.7.1.30
   ATP(4-) + Glycerol -> proton + ADP + Glycerol 3-phosphate  (cytosol)
   Genes: GK or GK2 or GK or GK3

2. phosphoglucomutase (PGMT), EC 5.4.2.2, 5.4.2.5, 5.4.2.8
   D-Glucose 1-phosphate <-> D-Glucose 6-phosphate  (cytosol)
   Genes: PGM1 or PGM2

3. phosphopentomutase (PPM), EC 5.4.2, 5.4.2.2, 5.4.2.7
   alpha-D-Ribose 1-phosphate <-> alpha-D-Ribose 5-phosphate  (cytosol)
   Genes: PGM1

4. ribokinase (RBK), EC 2.7.1.15
   ATP(4-) + D-ribose -> proton + ADP + alpha-D-Ribose 5-phosphate  (cytosol)
   Genes: RBKS

Genes: GK, GK2, GK3, PGM1, PGM2, RBKS